Lactobacillus rhamnosus strain Lrh14 (Tjmoutinho/Lactobacillus): Taurine and hypotaurine metabolism
Organism: Lacticaseibacillus rhamnosus
3 reactions and 5 genes.
The model file names no subsystems; reactions are grouped by the subsystem or pathway that their identifiers have in BiGG, VMH, KEGG or MetaCyc, so a group may be only a fragment of its pathway.

1. ATP:acetate phosphotransferase, EC 2.7.2.1, 2.7.2.15
   ATP + Acetate <-> ADP + Acetylphosphate  (cytosol)
   Genes: 47715_._167_._peg_._1542 or 47715_._167_._peg_._270

2. acetyl-CoA:phosphate acetyltransferase, EC 2.3.1.8
   Phosphate + Acetyl-CoA <-> CoA + Acetylphosphate  (cytosol)
   Genes: 47715_._167_._peg_._2801

3. L-arginine:taurine amidinotransferase, EC 2.1.4.1
   L-Arginine + Taurine <-> Ornithine + Taurocyamine  (cytosol)
   Genes: 47715_._167_._peg_._2133 or 47715_._167_._peg_._2832